AGORA2 Enterococcus faecalis T7: Arginine and proline metabolism
Organism: Enterococcus faecalis T7
15 reactions and 21 genes.

reaction | equation | compartment | EC | gene rule | PMID
5-deoxyadenosine nuclosidase | 5-Deoxyadenosine + Water -> 5-deoxyribose + Adenine | cytosol | - | - | -
Adenosylmethionine Decarboxylase | S-Adenosyl-L-methionine + proton -> S-Adenosylmethioninamine + Carbon dioxide | cytosol | 4.1.1.50 | - | -
Agmantine deiminase | agmatinium(2+) + Water -> N-Carbamoylputrescine + Ammonium | cytosol | 3.5.3.12 | WUE_RS09455 | -
Arginine deiminase | L-arginine + Water -> L-citrulline + Ammonium | cytosol | 3.5.3.6 | WUE_RS04910 | -
Carbamate kinase | ATP + Carbon dioxide + Ammonium <-> ADP + Carbamoyl phosphate + 2 proton | cytosol | 2.7.2.2 | WUE_RS04920 or WUE_RS16915 or WUE_RS05995 or WUE_RS09460 or WUE_RS04595 | -
L-Erythro-4-Hydroxyglutamate:2-Oxoglutarate Aminotransferase | 2-Oxoglutarate + erythro-4-hydroxy-L-glutamate(1-) -> 4-hydroxy-2-oxoglutarate(2-) + L-glutamate | cytosol | 2.6.1.1 | WUE_RS10210 or WUE_RS04965 or WUE_RS16155 | -
2-dehydro-3-deoxy-phosphogluconate aldolase | 4-hydroxy-2-oxoglutarate(2-) <-> glyoxylate + Pyruvate | cytosol | 4.1.2.14 | (WUE_RS06175 or WUE_RS07675) and (WUE_RS07675 or WUE_RS06175) | -
glutamate 5-kinase | ATP + L-glutamate -> ADP + L-Glutamate 5-phosphate | cytosol | 2.7.2.11 | 1169254.3.78.peg | -
Glutamate-5-semialdehyde dehydrogenase, reversible | L-Glutamate 5-phosphate + proton + Nicotinamide adenine dinucleotide phosphate - reduced <-> L-Glutamate 5-semialdehyde + Nicotinamide adenine dinucleotide phosphate + hydrogenphosphate | cytosol | 1.2.1.41 | 1169254.3.77.peg | -
ornithine transacetylase | N(2)-acetyl-L-ornithine + L-glutamate <-> N-acetyl-L-glutamate(2-) + Ornithine | cytosol | 2.3.1.35 | 1169254.3.2531_17.peg or 1169254.3.628_17.peg | -
ornithine cyclodeaminase | Ornithine -> Ammonium + L-proline | cytosol | 4.3.1.12 | 1169254.3.151.peg or 1169254.3.855.peg | -
L-ProlineNADP+ 5-oxidoreductase | Nicotinamide adenine dinucleotide phosphate + L-proline <-> 1-Pyrroline-5-carboxylate + 2 proton + Nicotinamide adenine dinucleotide phosphate - reduced | cytosol | 1.5.1.2 | WUE_RS16420 or WUE_RS10540 | -
L-ProlineNAD+ 5-Oxidoreductase | Nicotinamide adenine dinucleotide + L-proline -> 1-Pyrroline-5-carboxylate + 2 proton + Nicotinamide adenine dinucleotide - reduced | cytosol | 1.5.1.2, 1.5.99.8 | WUE_RS16420 or WUE_RS10540 | -
ornithine transaminase | 2-Oxoglutarate + Ornithine -> L-Glutamate 5-semialdehyde + L-glutamate | cytosol | 2.6.1.13 | - | -
methylthioadenosine nucleosidase | 5-Methylthioadenosine + Water -> 5-Methylthio-D-ribose + Adenine | cytosol | 3.2.2.16 | WUE_RS17570 and WUE_RS17570 | -